bin27.mdl (vicru93/Community-scale-metabolic-modelling-in-AD): Alanine, aspartate and glutamate metabolism
Organism: an organism or community that the file does not name
12 reactions and 45 genes.
The model file names no subsystems; reactions are grouped by the subsystem or pathway that their identifiers have in BiGG, VMH, KEGG or MetaCyc, so a group may be only a fragment of its pathway.

1. L-Aspartic acid:oxygen oxidoreductase (deaminating), EC 1.4.3.2, 1.4.3.16
   H2O + O2 + L-Aspartate → NH3 + H2O2 + Oxaloacetate  (cytosol)
   Genes: bin27.fa_assembly.RAST.CDS.1703 and bin27.fa_assembly.RAST.CDS.1703_mRNA
   Rhea 19028; KEGG R00357; MetaNetX MNXR96088

2. L-Aspartate:2-oxoglutarate aminotransferase, EC 2.6.1.1
   2-Oxoglutarate + L-Aspartate ⇌ L-Glutamate + Oxaloacetate  (cytosol)
   Genes: (bin27.fa_assembly.RAST.CDS.1352 and bin27.fa_assembly.RAST.CDS.1819 and bin27.fa_assembly.RAST.CDS.2200 and bin27.fa_assembly.RAST.CDS.1818 and bin27.fa_assembly.RAST.CDS.2200_mRNA and bin27.fa_assembly.RAST.CDS.1084 and bin27.fa_assembly.RAST.CDS.1352_mRNA) or (bin27.fa_assembly.RAST.CDS.1819 and bin27.fa_assembly.RAST.CDS.1084 and bin27.fa_assembly.RAST.CDS.1818)
   Rhea 21827; KEGG R00355; MetaNetX MNXR96079

3. L-Glutamate:NAD+ oxidoreductase (deaminating), EC 1.4.1.2, 1.4.1.4, 1.4.1.3
   H2O + NAD + L-Glutamate ⇌ NADH + NH3 + 2-Oxoglutarate + H+  (cytosol)
   Genes: bin27.fa_assembly.RAST.CDS.1069
   Rhea 15136; KEGG R00243; MetaNetX MNXR100085

4. L-Glutamate:NADP+ oxidoreductase (deaminating), EC 1.4.1.3, 1.4.1.4
   H2O + NADP + L-Glutamate ⇌ NADPH + NH3 + 2-Oxoglutarate + H+  (cytosol)
   Genes: (bin27.fa_assembly.RAST.CDS.1069 and bin27.fa_assembly.RAST.CDS.2116_mRNA and bin27.fa_assembly.RAST.CDS.2116) or (bin27.fa_assembly.RAST.CDS.2363 and bin27.fa_assembly.RAST.CDS.2363_mRNA) or (bin27.fa_assembly.RAST.CDS.1406_mRNA and bin27.fa_assembly.RAST.CDS.2047 and bin27.fa_assembly.RAST.CDS.1406 and bin27.fa_assembly.RAST.CDS.2047_mRNA)
   Rhea 11615; KEGG R00248; MetaNetX MNXR100086

5. L-Glutamate:NADP+ oxidoreductase (transaminating), EC 1.4.1.13
   NADP + 2 L-Glutamate ⇌ NADPH + 2-Oxoglutarate + L-Glutamine + H+  (cytosol)
   Genes: bin27.fa_assembly.RAST.CDS.1406 and bin27.fa_assembly.RAST.CDS.2047_mRNA and bin27.fa_assembly.RAST.CDS.2363 and bin27.fa_assembly.RAST.CDS.2363_mRNA and bin27.fa_assembly.RAST.CDS.1406_mRNA and bin27.fa_assembly.RAST.CDS.2047
   Rhea 11613, 15504; KEGG R00114; MetaNetX MNXR100291

6. L-aspartate:L-glutamine amido-ligase (AMP-forming), EC 6.3.5.4
   H2O + ATP + L-Aspartate + L-Glutamine → PPi + AMP + L-Glutamate + 2 H+ + L-Asparagine  (cytosol)
   Genes: bin27.fa_assembly.RAST.CDS.666_mRNA and bin27.fa_assembly.RAST.CDS.2360_mRNA and bin27.fa_assembly.RAST.CDS.2360 and bin27.fa_assembly.RAST.CDS.666
   Rhea 12229, 12231; KEGG R00578; MetaNetX MNXR96059

7. L-Glutamate:ammonia ligase (ADP-forming), EC 6.3.1.2
   ATP + NH3 + L-Glutamate → ADP + Phosphate + L-Glutamine + H+  (cytosol)
   Genes: bin27.fa_assembly.RAST.CDS.2101 and bin27.fa_assembly.RAST.CDS.2049_mRNA and bin27.fa_assembly.RAST.CDS.2101_mRNA and bin27.fa_assembly.RAST.CDS.2049
   Rhea 16172; KEGG R00253; MetaNetX MNXR100024

8. L-Glutamine amidohydrolase, EC 6.3.5.4, 3.5.1.2, 6.3.5.5, 3.5.1.38
   H2O + L-Glutamine → NH3 + L-Glutamate  (cytosol)
   Genes: bin27.fa_assembly.RAST.CDS.577 and bin27.fa_assembly.RAST.CDS.1078 and bin27.fa_assembly.RAST.CDS.1078_mRNA and bin27.fa_assembly.RAST.CDS.1109 and bin27.fa_assembly.RAST.CDS.417 and bin27.fa_assembly.RAST.CDS.1109_mRNA and bin27.fa_assembly.RAST.CDS.1458 and bin27.fa_assembly.RAST.CDS.1458_mRNA and bin27.fa_assembly.RAST.CDS.416_mRNA and bin27.fa_assembly.RAST.CDS.417_mRNA and bin27.fa_assembly.RAST.CDS.416 and bin27.fa_assembly.RAST.CDS.577_mRNA and bin27.fa_assembly.RAST.CDS.2123
   Rhea 15890, 15892; KEGG R00256; MetaNetX MNXR100030

9. L-glutamine:D-fructose-6-phosphate isomerase (deaminating), EC 2.6.1.16
   L-Glutamine + D-fructose-6-phosphate → L-Glutamate + D-Glucosamine phosphate  (cytosol)
   Rhea 13240, 13238; KEGG R00768; MetaNetX MNXR138476

10. Carbon-dioxide:ammonia ligase (ADP-forming,carbamate-phosphorylating), EC 6.3.4.16
   H2O + 2 ATP + CO2 + NH3 → 2 ADP + Phosphate + 3 H+ + Carbamoylphosphate  (cytosol)
   Genes: bin27.fa_assembly.RAST.CDS.2485 and bin27.fa_assembly.RAST.CDS.2485_mRNA
   Rhea 10627; KEGG R00149; MetaNetX MNXR96884

11. L-Citrulline:L-aspartate ligase (AMP-forming), EC 6.3.4.5
   ATP + L-Aspartate + Citrulline → PPi + AMP + 2 H+ + L-Argininosuccinate  (cytosol)
   Genes: bin27.fa_assembly.RAST.CDS.667 and bin27.fa_assembly.RAST.CDS.667_mRNA
   Rhea 10933, 10935; KEGG R01954; MetaNetX MNXR95949, MNXR141914

12. 2-(Nomega-L-arginino)succinate arginine-lyase (fumarate-forming), EC 4.3.2.1
   L-Argininosuccinate ⇌ L-Arginine + Fumarate  (cytosol)
   Genes: bin27.fa_assembly.RAST.CDS.668_mRNA and bin27.fa_assembly.RAST.CDS.668
   Rhea 24023; KEGG R01086; MetaNetX MNXR95948